A KEGG organism pathway
Organism: Mangrovivirga cuniculi (Prokaryotes > Bacteria > Bacteroidota > Mangrovivirga)
The steps and any description are KEGG's general ones. This genome's genes are matched to them by orthology.

Reactions:
Nitrous oxide => Nitrogen. Nitrogen + 2 Ferricytochrome c + H2O <=> Nitrous oxide + 2 Ferrocytochrome c + 2 H+ (R02804, EC 1.7.2.4). Catalysed by nitrous-oxide reductase: DCC35_17090.
Nitrite => Ammonia. Ammonia + 2 H2O + 6 Ferricytochrome c <=> Nitrite + 6 Ferrocytochrome c + 6 H+ (R05712, EC 1.7.2.2). Catalysed by nitrite reductase (cytochrome c-552): DCC35_16515; cytochrome c nitrite reductase small subunit: nrfH (DCC35_16510).

Name of this pathway: Nitrogen cycle - Mangrovivirga cuniculi
KEGG pathway fpf01310
Class: Pathway map

This map is essentially the same as map00910 Nitrogen metabolism, but an emphasis here is how chemical compounds are transformed as a biogeochemical cycle and how different microorganisms are involved in specific transformation processes represented by KEGG module M numbers. They include: nitrogen fixation of converting atmospheric nitrogen to ammonia by diazotrophs, such as Rhizobium and Klebsiella, nitrification or oxidation of ammonia to nitrite and nitrate by denitrifying bacteria, such as Nitrosospira, denitrification or reduction of nitrate ultimately to molecular nitrogen by denitrifying bacteria, such as Pseudomonas, dissimilatory nitrate reduction from nitrate to ammonia by many bacteria including Enterobacteria, and annamox or anaerobic ammonium oxidation for conversion of nitrite and ammonium ion directly to molecular nitrogen by certain Planctomycetota. In the nitrogen cycle, eukaryotes are involved only in the energy-consuming assimilatory nitrate reduction. More details of organism groups responsible for each transformation step can be viewed from Taxonomy mapping.
